Metabolic pathways - Klebsiella variicola DSM 15968 (part 2 of 11)
KEGG pathway kvq01100
Organism: Klebsiella variicola DSM 15968 (Prokaryotes > Bacteria > Enterobacteria > Klebsiella)
Derived from the reference map by orthology, which does not show that the pathway is active here.

## De novo purine biosynthesis, PRPP + glutamine => IMP (module M00048, complete in this genome)
9. 1-(5'-Phosphoribosyl)-5-amino-4-(N-succinocarboxamide)-imidazole <=> 1-(5'-Phosphoribosyl)-5-amino-4-imidazolecarboxamide. 1-(5'-Phosphoribosyl)-5-amino-4-(N-succinocarboxamide)-imidazole <=> Fumarate + 1-(5'-Phosphoribosyl)-5-amino-4-imidazolecarboxamide (R04559, EC 4.3.2.2). Catalysed by adenylosuccinate lyase: SP68_05910, SP68_24240.
10. 1-(5'-Phosphoribosyl)-5-amino-4-imidazolecarboxamide <=> 1-(5'-Phosphoribosyl)-5-formamido-4-imidazolecarboxamide. 10-Formyltetrahydrofolate + 1-(5'-Phosphoribosyl)-5-amino-4-imidazolecarboxamide <=> Tetrahydrofolate + 1-(5'-Phosphoribosyl)-5-formamido-4-imidazolecarboxamide (R04560, EC 2.1.2.3). Catalysed by phosphoribosylaminoimidazolecarboxamide formyltransferase / IMP cyclohydrolase: SP68_16060.
11. 1-(5'-Phosphoribosyl)-5-formamido-4-imidazolecarboxamide <=> IMP. IMP + H2O <=> 1-(5'-Phosphoribosyl)-5-formamido-4-imidazolecarboxamide (R01127, EC 3.5.4.10). Catalysed by phosphoribosylaminoimidazolecarboxamide formyltransferase / IMP cyclohydrolase: SP68_16060.

## Pentose phosphate pathway (Pentose phosphate cycle) (module M00004, complete in this genome)
1. beta-D-Glucose 6-phosphate <=> D-Glucono-1,5-lactone 6-phosphate. beta-D-Glucose 6-phosphate + NADP+ <=> D-Glucono-1,5-lactone 6-phosphate + NADPH + H+ (R02736, EC 1.1.1.363, 1.1.1.49). Catalysed by glucose-6-phosphate 1-dehydrogenase: SP68_05530. Alternatively: beta-D-Glucose 6-phosphate + NAD+ <=> D-Glucono-1,5-lactone 6-phosphate + NADH + H+ (R10907, EC 1.1.1.363). Catalysed by glucose-6-phosphate 1-dehydrogenase: SP68_05530.
2. D-Glucono-1,5-lactone 6-phosphate <=> 6-Phospho-D-gluconate. D-Glucono-1,5-lactone 6-phosphate + H2O <=> 6-Phospho-D-gluconate (R02035, EC 3.1.1.31). Catalysed by 6-phosphogluconolactonase: SP68_17325, SP68_22415.
3. 6-Phospho-D-gluconate <=> D-Ribulose 5-phosphate. 6-Phospho-D-gluconate + NADP+ <=> D-Ribulose 5-phosphate + CO2 + NADPH + H+ (R01528, EC 1.1.1.44). Catalysed by 6-phosphogluconate dehydrogenase: SP68_06475. Alternatively: 6-Phospho-D-gluconate + NAD+ <=> D-Ribulose 5-phosphate + CO2 + NADH + H+ (R10221, EC 1.1.1.343). Catalysed by 6-phosphogluconate dehydrogenase: SP68_06475.
4. D-Ribulose 5-phosphate <=> D-Xylulose 5-phosphate (R01529, EC 5.1.3.1). Catalysed by ribulose-phosphate 3-epimerase: SP68_12930.
5. From the product of step 3: D-Ribulose 5-phosphate <=> D-Ribose 5-phosphate. D-Ribose 5-phosphate <=> D-Ribulose 5-phosphate (R01056, EC 5.3.1.6). Catalysed by ribose 5-phosphate isomerase A: SP68_10900; ribose 5-phosphate isomerase B: SP68_24165.
6. D-Ribose 5-phosphate + D-Xylulose 5-phosphate <=> Sedoheptulose 7-phosphate + D-Glyceraldehyde 3-phosphate. Sedoheptulose 7-phosphate + D-Glyceraldehyde 3-phosphate <=> D-Ribose 5-phosphate + D-Xylulose 5-phosphate (R01641, EC 2.2.1.1). Catalysed by transketolase: SP68_08075, SP68_10940, SP68_21540, SP68_21545, SP68_22680, SP68_22685, SP68_24175.
7. Sedoheptulose 7-phosphate + D-Glyceraldehyde 3-phosphate <=> D-Erythrose 4-phosphate + D-Fructose 6-phosphate (R08575, EC 2.2.1.2). Catalysed by transaldolase: SP68_08070, SP68_18475, SP68_24170.
8. D-Erythrose 4-phosphate + D-Xylulose 5-phosphate <=> D-Fructose 6-phosphate + D-Glyceraldehyde 3-phosphate. D-Fructose 6-phosphate + D-Glyceraldehyde 3-phosphate <=> D-Erythrose 4-phosphate + D-Xylulose 5-phosphate (R01067, EC 2.2.1.1). Catalysed by transketolase: SP68_08075, SP68_10940, SP68_21540, SP68_21545, SP68_22680, SP68_22685, SP68_24175.
9. D-Fructose 6-phosphate <=> alpha-D-Glucose 6-phosphate. alpha-D-Glucose 6-phosphate <=> D-Fructose 6-phosphate (R13199, EC 5.3.1.9). Catalysed by glucose-6-phosphate isomerase: SP68_16195.
10. alpha-D-Glucose 6-phosphate <=> beta-D-Glucose 6-phosphate (R02739, EC 5.1.3.15, 5.3.1.9). Catalysed by glucose-6-phosphate 1-epimerase: SP68_25000; glucose-6-phosphate isomerase: SP68_16195.

## Valine/isoleucine biosynthesis, pyruvate => valine / 2-oxobutanoate => isoleucine (module M00019, complete in this genome)
1. Pyruvate <=> (S)-2-Acetolactate. (S)-2-Acetolactate + CO2 <=> 2 Pyruvate (R00226, EC 2.2.1.6). Catalysed by acetolactate synthase I/II/III large subunit: SP68_03915, SP68_09610, SP68_14570, SP68_15460, SP68_18875; acetolactate synthase I/III small subunit: SP68_14565, SP68_18880; acetolactate synthase II small subunit: ilvM (SP68_15465).
2. (S)-2-Acetolactate <=> 3-Hydroxy-3-methyl-2-oxobutanoic acid (R05071, EC 1.1.1.86). Catalysed by ketol-acid reductoisomerase: SP68_15490.
3. 3-Hydroxy-3-methyl-2-oxobutanoic acid => (R)-2,3-Dihydroxy-3-methylbutanoate. (R)-2,3-Dihydroxy-3-methylbutanoate + NADP+ <=> 3-Hydroxy-3-methyl-2-oxobutanoic acid + NADPH + H+ (R04440, EC 1.1.1.86). Catalysed by ketol-acid reductoisomerase: SP68_15490.
* Alternative to steps 2-3: (S)-2-Acetolactate => (R)-2,3-Dihydroxy-3-methylbutanoate. (R)-2,3-Dihydroxy-3-methylbutanoate + NADP+ <=> (S)-2-Acetolactate + NADPH + H+ (R04439, EC 1.1.1.86). Catalysed by ketol-acid reductoisomerase: SP68_15490.
4. (R)-2,3-Dihydroxy-3-methylbutanoate <=> 3-Methyl-2-oxobutanoic acid. (R)-2,3-Dihydroxy-3-methylbutanoate <=> 3-Methyl-2-oxobutanoic acid + H2O (R04441, EC 4.2.1.9). Catalysed by dihydroxy-acid dehydratase: SP68_15475.
5. 3-Methyl-2-oxobutanoic acid <=> L-Valine. L-Valine + 2-Oxoglutarate <=> 3-Methyl-2-oxobutanoic acid + L-Glutamate (R01214, EC 2.6.1.42). Catalysed by branched-chain amino acid aminotransferase: SP68_15470.
6. New starting compound: 2-Oxobutanoate <=> (S)-2-Aceto-2-hydroxybutanoate. Pyruvate + 2-Oxobutanoate <=> (S)-2-Aceto-2-hydroxybutanoate + CO2 (R08648, EC 2.2.1.6). Catalysed by acetolactate synthase I/II/III large subunit: SP68_03915, SP68_09610, SP68_14570, SP68_15460, SP68_18875; acetolactate synthase I/III small subunit: SP68_14565, SP68_18880; acetolactate synthase II small subunit: ilvM.
7. (S)-2-Aceto-2-hydroxybutanoate <=> (R)-3-Hydroxy-3-methyl-2-oxopentanoate (R05069, EC 1.1.1.86). Catalysed by ketol-acid reductoisomerase: SP68_15490.
8. (R)-3-Hydroxy-3-methyl-2-oxopentanoate => (R)-2,3-Dihydroxy-3-methylpentanoate. (R)-2,3-Dihydroxy-3-methylpentanoate + NADP+ <=> (R)-3-Hydroxy-3-methyl-2-oxopentanoate + NADPH + H+ (R05068, EC 1.1.1.86). Catalysed by ketol-acid reductoisomerase: SP68_15490.
9. (R)-2,3-Dihydroxy-3-methylpentanoate <=> (S)-3-Methyl-2-oxopentanoic acid. (R)-2,3-Dihydroxy-3-methylpentanoate <=> (S)-3-Methyl-2-oxopentanoic acid + H2O (R05070, EC 4.2.1.9). Catalysed by dihydroxy-acid dehydratase: SP68_15475.
10. (S)-3-Methyl-2-oxopentanoic acid <=> L-Isoleucine. L-Isoleucine + 2-Oxoglutarate <=> (S)-3-Methyl-2-oxopentanoic acid + L-Glutamate (R02199, EC 2.6.1.42). Catalysed by branched-chain amino acid aminotransferase: SP68_15470.

## Methionine salvage pathway (module M00034, complete in this genome)
1. L-Methionine <=> S-Adenosyl-L-methionine. Orthophosphate + Diphosphate + S-Adenosyl-L-methionine <=> ATP + L-Methionine + H2O (R00177, EC 2.5.1.6). Catalysed by S-adenosylmethionine synthetase: SP68_10965.
2. S-Adenosyl-L-methionine <=> S-Adenosylmethioninamine. S-Adenosyl-L-methionine + H+ <=> S-Adenosylmethioninamine + CO2 (R00178, EC 4.1.1.50). Catalysed by S-adenosylmethionine decarboxylase: SP68_19095.
3. S-Adenosylmethioninamine <=> 5'-Methylthioadenosine. S-Adenosylmethioninamine + Putrescine <=> 5'-Methylthioadenosine + Spermidine (R01920, EC 2.5.1.16). Catalysed by spermidine synthase: SP68_19100.
4. 5'-Methylthioadenosine <=> 5-Methylthio-D-ribose. 5'-Methylthioadenosine + H2O <=> Adenine + 5-Methylthio-D-ribose (R01401, EC 3.2.2.9). Catalysed by adenosylhomocysteine nucleosidase: SP68_19340.
5. 5-Methylthio-D-ribose <=> S-Methyl-5-thio-D-ribose 1-phosphate. ATP + 5-Methylthio-D-ribose <=> ADP + S-Methyl-5-thio-D-ribose 1-phosphate (R04143, EC 2.7.1.100). Catalysed by 5-methylthioribose kinase: SP68_21675.
* Alternative to steps 4-5: 5'-Methylthioadenosine <=> S-Methyl-5-thio-D-ribose 1-phosphate. 5'-Methylthioadenosine + Orthophosphate <=> Adenine + S-Methyl-5-thio-D-ribose 1-phosphate (R01402, EC 2.4.2.28). Catalysed by purine-nucleoside/S-methyl-5'-thioadenosine phosphorylase / adenosine deaminase: SP68_04205, SP68_08650.
6. S-Methyl-5-thio-D-ribose 1-phosphate <=> S-Methyl-5-thio-D-ribulose 1-phosphate (R04420, EC 5.3.1.23). Catalysed by methylthioribose-1-phosphate isomerase: SP68_21680.
7. S-Methyl-5-thio-D-ribulose 1-phosphate <=> 2,3-Diketo-5-methylthiopentyl-1-phosphate. S-Methyl-5-thio-D-ribulose 1-phosphate <=> 2,3-Diketo-5-methylthiopentyl-1-phosphate + H2O (R07392, EC 4.2.1.109). Catalysed by methylthioribulose-1-phosphate dehydratase: SP68_21720.
8. 2,3-Diketo-5-methylthiopentyl-1-phosphate <=> 2-Hydroxy-3-keto-5-methylthiopentenyl-1-phosphate. Reaction R07393. No gene is listed for this step.
9. 2-Hydroxy-3-keto-5-methylthiopentenyl-1-phosphate <=> 1,2-Dihydroxy-5-(methylthio)pent-1-en-3-one. Reaction R07394. No gene is listed for this step.
* Alternative to steps 8-9: 2,3-Diketo-5-methylthiopentyl-1-phosphate <=> 1,2-Dihydroxy-5-(methylthio)pent-1-en-3-one. 2,3-Diketo-5-methylthiopentyl-1-phosphate + H2O <=> 1,2-Dihydroxy-5-(methylthio)pent-1-en-3-one + Orthophosphate (R07395, EC 3.1.3.77). Catalysed by enolase-phosphatase E1: SP68_21770.
10. 1,2-Dihydroxy-5-(methylthio)pent-1-en-3-one <=> 4-Methylthio-2-oxobutanoic acid. 1,2-Dihydroxy-5-(methylthio)pent-1-en-3-one + Oxygen <=> 4-Methylthio-2-oxobutanoic acid + Formate (R07364, EC 1.13.11.54). Catalysed by 1,2-dihydroxy-3-keto-5-methylthiopentene dioxygenase: SP68_21765.
11. 4-Methylthio-2-oxobutanoic acid => L-Methionine. 4-Methylthio-2-oxobutanoic acid + L-Glutamate <=> L-Methionine + 2-Oxoglutarate (R07396, EC 2.6.1.57). Catalysed by aromatic-amino-acid transaminase: SP68_00520, SP68_16315. Alternatively: L-Glutamine + 4-Methylthio-2-oxobutanoic acid <=> 2-Oxoglutaramate + L-Methionine (R12507, EC 2.6.1.117). Catalysed by L-glutamine---4-(methylsulfanyl)-2-oxobutanoate aminotransferase: SP68_00500.

## Heme biosynthesis, plants and bacteria, glutamate => heme (module M00121, complete in this genome)
1. L-Glutamate <=> L-Glutamyl-tRNA(Glu). tRNA(Glu) + L-Glutamate + ATP <=> L-Glutamyl-tRNA(Glu) + Diphosphate + AMP (R05578, EC 6.1.1.17). Catalysed by glutamyl-tRNA synthetase: SP68_07830.
2. L-Glutamyl-tRNA(Glu) <=> (S)-4-Amino-5-oxopentanoate. L-Glutamyl-tRNA(Glu) + NADPH + H+ <=> (S)-4-Amino-5-oxopentanoate + tRNA(Glu) + NADP+ (R04109, EC 1.2.1.70). Catalysed by glutamyl-tRNA reductase: SP68_04815.
3. (S)-4-Amino-5-oxopentanoate <=> 5-Aminolevulinate. 5-Aminolevulinate <=> (S)-4-Amino-5-oxopentanoate (R02272, EC 5.4.3.8). Catalysed by glutamate-1-semialdehyde 2,1-aminomutase: SP68_19315.
4. 5-Aminolevulinate <=> Porphobilinogen. 2 5-Aminolevulinate <=> Porphobilinogen + 2 H2O (R00036, EC 4.2.1.24). Catalysed by porphobilinogen synthase: SP68_20055.
5. Porphobilinogen <=> Hydroxymethylbilane. 4 Porphobilinogen + H2O <=> Hydroxymethylbilane + 4 Ammonia (R00084, EC 2.5.1.61). Catalysed by hydroxymethylbilane synthase: SP68_15645.
6. Hydroxymethylbilane <=> Uroporphyrinogen III. Hydroxymethylbilane <=> Uroporphyrinogen III + H2O (R03165, EC 4.2.1.75). Catalysed by uroporphyrinogen-III synthase: SP68_15640.
7. Uroporphyrinogen III <=> Coproporphyrinogen III. Uroporphyrinogen III <=> Coproporphyrinogen III + 4 CO2 (R03197, EC 4.1.1.37). Catalysed by uroporphyrinogen decarboxylase: SP68_16015.
8. Coproporphyrinogen III <=> Protoporphyrinogen IX. Coproporphyrinogen III + Oxygen <=> Protoporphyrinogen IX + 2 CO2 + 2 H2O (R03220, EC 1.3.3.3). Catalysed by coproporphyrinogen III oxidase: SP68_07975. Alternatively: Coproporphyrinogen III + 2 S-Adenosyl-L-methionine <=> Protoporphyrinogen IX + 2 CO2 + 2 L-Methionine + 2 5'-Deoxyadenosine (R06895, EC 1.3.98.3). Catalysed by oxygen-independent coproporphyrinogen III oxidase: SP68_14985.
9. Protoporphyrinogen IX <=> Protoporphyrin. Protoporphyrinogen IX + 3 Quinone <=> Protoporphyrin + 3 Hydroquinone (R09489, EC 1.3.5.3). Catalysed by menaquinone-dependent protoporphyrinogen oxidase: hemG (SP68_15845).
10. Protoporphyrin <=> Heme. Protoporphyrin + Fe2+ <=> Heme + 2 H+ (R00310, EC 4.98.1.1). Catalysed by protoporphyrin/coproporphyrin ferrochelatase: SP68_20760.

## Histidine biosynthesis, PRPP => histidine (module M00026, complete in this genome)
1. 5-Phospho-alpha-D-ribose 1-diphosphate <=> 1-(5-Phospho-D-ribosyl)-ATP. 1-(5-Phospho-D-ribosyl)-ATP + Diphosphate <=> ATP + 5-Phospho-alpha-D-ribose 1-diphosphate (R01071, EC 2.4.2.17). Catalysed by ATP phosphoribosyltransferase: SP68_06375.
2. 1-(5-Phospho-D-ribosyl)-ATP <=> Phosphoribosyl-AMP. 1-(5-Phospho-D-ribosyl)-ATP + H2O <=> Phosphoribosyl-AMP + Diphosphate (R04035, EC 3.6.1.31). Catalysed by phosphoribosyl-AMP cyclohydrolase / phosphoribosyl-ATP pyrophosphohydrolase: SP68_06410.
3. Phosphoribosyl-AMP <=> 5-(5-Phospho-D-ribosylaminoformimino)-1-(5-phosphoribosyl)-imidazole-4-carboxamide. Phosphoribosyl-AMP + H2O <=> 5-(5-Phospho-D-ribosylaminoformimino)-1-(5-phosphoribosyl)-imidazole-4-carboxamide (R04037, EC 3.5.4.19). Catalysed by phosphoribosyl-AMP cyclohydrolase / phosphoribosyl-ATP pyrophosphohydrolase: SP68_06410.
4. 5-(5-Phospho-D-ribosylaminoformimino)-1-(5-phosphoribosyl)-imidazole-4-carboxamide <=> N-(5'-Phospho-D-1'-ribulosylformimino)-5-amino-1-(5''-phospho-D-ribosyl)-4-imidazolecarboxamide (R04640, EC 5.3.1.16). Catalysed by phosphoribosylformimino-5-aminoimidazole carboxamide ribotide isomerase: SP68_06400.
5. N-(5'-Phospho-D-1'-ribulosylformimino)-5-amino-1-(5''-phospho-D-ribosyl)-4-imidazolecarboxamide <=> D-erythro-1-(Imidazol-4-yl)glycerol 3-phosphate. N-(5'-Phospho-D-1'-ribulosylformimino)-5-amino-1-(5''-phospho-D-ribosyl)-4-imidazolecarboxamide + L-Glutamine <=> D-erythro-1-(Imidazol-4-yl)glycerol 3-phosphate + 1-(5'-Phosphoribosyl)-5-amino-4-imidazolecarboxamide + L-Glutamate (R04558, EC 4.3.2.10). Catalysed by imidazole glycerol-phosphate synthase subunit HisF: SP68_06405; imidazole glycerol-phosphate synthase subunit HisH: SP68_06395.
6. D-erythro-1-(Imidazol-4-yl)glycerol 3-phosphate <=> 3-(Imidazol-4-yl)-2-oxopropyl phosphate. D-erythro-1-(Imidazol-4-yl)glycerol 3-phosphate <=> 3-(Imidazol-4-yl)-2-oxopropyl phosphate + H2O (R03457, EC 4.2.1.19). Catalysed by imidazoleglycerol-phosphate dehydratase / histidinol-phosphatase: SP68_06390.
7. 3-(Imidazol-4-yl)-2-oxopropyl phosphate <=> L-Histidinol phosphate. L-Histidinol phosphate + 2-Oxoglutarate <=> 3-(Imidazol-4-yl)-2-oxopropyl phosphate + L-Glutamate (R03243, EC 2.6.1.9). Catalysed by histidinol-phosphate aminotransferase: SP68_06385.
8. L-Histidinol phosphate <=> L-Histidinol. L-Histidinol phosphate + H2O <=> L-Histidinol + Orthophosphate (R03013, EC 3.1.3.15). Catalysed by imidazoleglycerol-phosphate dehydratase / histidinol-phosphatase: SP68_06390.
9. L-Histidinol <=> L-Histidinal. L-Histidinol + NAD+ <=> L-Histidinal + NADH + H+ (R03012, EC 1.1.1.23). Catalysed by histidinol dehydrogenase: SP68_06380.
10. L-Histidinal <=> L-Histidine. L-Histidinal + H2O + NAD+ <=> L-Histidine + NADH + H+ (R01163, EC 1.1.1.23). Catalysed by histidinol dehydrogenase: SP68_06380.

## KDO2-lipid A biosynthesis, Raetz pathway, LpxL-LpxM type (module M00060, complete in this genome)
1. UDP-N-acetyl-alpha-D-glucosamine <=> UDP-3-O-(3-hydroxytetradecanoyl)-N-acetylglucosamine. (3R)-3-Hydroxytetradecanoyl-[acyl-carrier protein] + UDP-N-acetyl-alpha-D-glucosamine <=> Acyl-carrier protein + UDP-3-O-(3-hydroxytetradecanoyl)-N-acetylglucosamine (R04567, EC 2.3.1.129). Catalysed by UDP-N-acetylglucosamine acyltransferase: SP68_19440.
2. UDP-3-O-(3-hydroxytetradecanoyl)-N-acetylglucosamine <=> UDP-3-O-(3-hydroxytetradecanoyl)-D-glucosamine. UDP-3-O-(3-hydroxytetradecanoyl)-N-acetylglucosamine + H2O <=> UDP-3-O-(3-hydroxytetradecanoyl)-D-glucosamine + Acetate (R04587, EC 3.5.1.108). Catalysed by UDP-3-O-[3-hydroxymyristoyl] N-acetylglucosamine deacetylase: SP68_18965.
3. UDP-3-O-(3-hydroxytetradecanoyl)-D-glucosamine <=> UDP-2,3-bis(3-hydroxytetradecanoyl)glucosamine. UDP-3-O-(3-hydroxytetradecanoyl)-D-glucosamine + (3R)-3-Hydroxytetradecanoyl-[acyl-carrier protein] <=> UDP-2,3-bis(3-hydroxytetradecanoyl)glucosamine + Acyl-carrier protein (R04550, EC 2.3.1.191). Catalysed by UDP-3-O-[3-hydroxymyristoyl] glucosamine N-acyltransferase: SP68_19430.
4. UDP-2,3-bis(3-hydroxytetradecanoyl)glucosamine <=> Lipid X. UDP-2,3-bis(3-hydroxytetradecanoyl)glucosamine + H2O <=> UMP + Lipid X (R04549, EC 3.6.1.54). Catalysed by UDP-2,3-diacylglucosamine hydrolase: SP68_20875.
5. UDP-2,3-bis(3-hydroxytetradecanoyl)glucosamine + Lipid X <=> Lipid A disaccharide. UDP-2,3-bis(3-hydroxytetradecanoyl)glucosamine + Lipid X <=> UDP + Lipid A disaccharide (R04606, EC 2.4.1.182). Catalysed by lipid-A-disaccharide synthase: SP68_19445.
6. Lipid A disaccharide <=> 2,3,2'3'-Tetrakis(3-hydroxytetradecanoyl)-D-glucosaminyl-1,6-beta-D-glucosamine 1,4'-bisphosphate. ATP + Lipid A disaccharide <=> ADP + 2,3,2'3'-Tetrakis(3-hydroxytetradecanoyl)-D-glucosaminyl-1,6-beta-D-glucosamine 1,4'-bisphosphate (R04657, EC 2.7.1.130). Catalysed by tetraacyldisaccharide 4'-kinase: SP68_23275.
7. 2,3,2'3'-Tetrakis(3-hydroxytetradecanoyl)-D-glucosaminyl-1,6-beta-D-glucosamine 1,4'-bisphosphate <=> 3-Deoxy-D-manno-octulosonyl-lipid IV(A). 2,3,2'3'-Tetrakis(3-hydroxytetradecanoyl)-D-glucosaminyl-1,6-beta-D-glucosamine 1,4'-bisphosphate + CMP-3-deoxy-D-manno-octulosonate <=> 3-Deoxy-D-manno-octulosonyl-lipid IV(A) + CMP (R04658, EC 2.4.99.12). Catalysed by 3-deoxy-D-manno-octulosonic-acid transferase: SP68_14030.
8. 3-Deoxy-D-manno-octulosonyl-lipid IV(A) <=> KDO2-lipid IVA. 3-Deoxy-D-manno-octulosonyl-lipid IV(A) + CMP-3-deoxy-D-manno-octulosonate <=> KDO2-lipid IVA + CMP (R05074, EC 2.4.99.13). Catalysed by 3-deoxy-D-manno-octulosonic-acid transferase: SP68_14030.
9. KDO2-lipid IVA <=> Lauroyl-KDO2-lipid IV(A). Dodecanoyl-[acyl-carrier protein] + KDO2-lipid IVA <=> Lauroyl-KDO2-lipid IV(A) + Acyl-carrier protein (R05146, EC 2.3.1.241). Catalysed by Kdo2-lipid IVA lauroyltransferase/acyltransferase: SP68_20970, SP68_23885.
10. Lauroyl-KDO2-lipid IV(A) <=> KDO2-lipid A. Tetradecanoyl-[acp] + Lauroyl-KDO2-lipid IV(A) <=> KDO2-lipid A + Acyl-carrier protein (R05075, EC 2.3.1.243). Catalysed by lauroyl-Kdo2-lipid IVA myristoyltransferase: SP68_05565.

## Glycolysis (Embden-Meyerhof pathway), glucose => pyruvate (module M00001, complete in this genome)
1. alpha-D-Glucose <=> alpha-D-Glucose 6-phosphate. ATP + alpha-D-Glucose <=> ADP + alpha-D-Glucose 6-phosphate (R01786, EC 2.7.1.2). Catalysed by glucokinase: SP68_07770.
2. alpha-D-Glucose 6-phosphate <=> D-Fructose 6-phosphate. Reaction R13199 (SP68_16195), as in step 9 of module M00004.
3. D-Fructose 6-phosphate <=> D-Fructose 1,6-bisphosphate. ATP + D-Fructose 6-phosphate <=> ADP + D-Fructose 1,6-bisphosphate (R00756, EC 2.7.1.11). Catalysed by 6-phosphofructokinase 1: SP68_15080, SP68_15255; 6-phosphofructokinase 2: SP68_04545.
4. D-Fructose 1,6-bisphosphate <=> Glycerone phosphate + D-Glyceraldehyde 3-phosphate (R01068, EC 4.1.2.13). Catalysed by fructose-bisphosphate aldolase, class II: SP68_10925, SP68_15095, SP68_20225; fructose-bisphosphate aldolase, class I: SP68_06685.
5. Glycerone phosphate <=> D-Glyceraldehyde 3-phosphate. D-Glyceraldehyde 3-phosphate <=> Glycerone phosphate (R01015, EC 5.3.1.1). Catalysed by triosephosphate isomerase (TIM): SP68_14215.
6. D-Glyceraldehyde 3-phosphate <=> 3-Phospho-D-glyceroyl phosphate. D-Glyceraldehyde 3-phosphate + Orthophosphate + NAD+ <=> 3-Phospho-D-glyceroyl phosphate + NADH + H+ (R01061, EC 1.2.1.12). Catalysed by glyceraldehyde 3-phosphate dehydrogenase (phosphorylating): SP68_00915, SP68_25005.
7. 3-Phospho-D-glyceroyl phosphate <=> 3-Phospho-D-glycerate. ATP + 3-Phospho-D-glycerate <=> ADP + 3-Phospho-D-glyceroyl phosphate (R01512, EC 2.7.2.3). Catalysed by phosphoglycerate kinase: SP68_10930.
8. 3-Phospho-D-glycerate <=> 2-Phospho-D-glycerate. 2-Phospho-D-glycerate <=> 3-Phospho-D-glycerate (R01518, EC 5.4.2.11, 5.4.2.12). Catalysed by 2,3-bisphosphoglycerate-dependent phosphoglycerate mutase: gpmA (SP68_22355); 2,3-bisphosphoglycerate-independent phosphoglycerate mutase: SP68_13945; 2,3-bisphosphoglycerate-dependent phosphoglycerate mutase: SP68_18405.
9. 2-Phospho-D-glycerate <=> Phosphoenolpyruvate. 2-Phospho-D-glycerate <=> Phosphoenolpyruvate + H2O (R00658, EC 4.2.1.11). Catalysed by enolase 1/2/3: SP68_09800.
10. Phosphoenolpyruvate <=> Pyruvate. ATP + Pyruvate <=> ADP + Phosphoenolpyruvate (R00200, EC 2.7.1.40). Catalysed by pyruvate kinase: SP68_04295, SP68_05540.

## Lysine biosynthesis, succinyl-DAP pathway, aspartate => lysine (module M00016, complete in this genome)
1. L-Aspartate <=> 4-Phospho-L-aspartate. ATP + L-Aspartate <=> ADP + 4-Phospho-L-aspartate (R00480, EC 2.7.2.4). Catalysed by aspartate kinase: SP68_16190; bifunctional aspartokinase / homoserine dehydrogenase 1: SP68_18445; bifunctional aspartokinase / homoserine dehydrogenase 2: SP68_15310.
2. 4-Phospho-L-aspartate <=> L-Aspartate 4-semialdehyde. L-Aspartate 4-semialdehyde + Orthophosphate + NADP+ <=> 4-Phospho-L-aspartate + NADPH + H+ (R02291, EC 1.2.1.11). Catalysed by aspartate-semialdehyde dehydrogenase: SP68_02370, SP68_13145.
3. L-Aspartate 4-semialdehyde <=> (2S,4S)-4-Hydroxy-2,3,4,5-tetrahydrodipicolinate. L-Aspartate 4-semialdehyde + Pyruvate <=> (2S,4S)-4-Hydroxy-2,3,4,5-tetrahydrodipicolinate + H2O (R10147, EC 4.3.3.7). Catalysed by 4-hydroxy-tetrahydrodipicolinate synthase: SP68_01625, SP68_03950, SP68_05745, SP68_08140, SP68_15135, SP68_17185, SP68_24795.
4. (2S,4S)-4-Hydroxy-2,3,4,5-tetrahydrodipicolinate <=> 2,3,4,5-Tetrahydrodipicolinate. 2,3,4,5-Tetrahydrodipicolinate + NAD+ + H2O <=> (2S,4S)-4-Hydroxy-2,3,4,5-tetrahydrodipicolinate + NADH + H+ (R04198, EC 1.17.1.8). Catalysed by 4-hydroxy-tetrahydrodipicolinate reductase: SP68_18630. Alternatively: 2,3,4,5-Tetrahydrodipicolinate + NADP+ + H2O <=> (2S,4S)-4-Hydroxy-2,3,4,5-tetrahydrodipicolinate + NADPH + H+ (R04199, EC 1.17.1.8). Catalysed by 4-hydroxy-tetrahydrodipicolinate reductase: SP68_18630.
5. 2,3,4,5-Tetrahydrodipicolinate <=> N-Succinyl-2-L-amino-6-oxoheptanedioate. Succinyl-CoA + 2,3,4,5-Tetrahydrodipicolinate + H2O <=> CoA + N-Succinyl-2-L-amino-6-oxoheptanedioate (R04365, EC 2.3.1.117). Catalysed by 2,3,4,5-tetrahydropyridine-2,6-dicarboxylate N-succinyltransferase: SP68_19365.
6. N-Succinyl-2-L-amino-6-oxoheptanedioate <=> N-Succinyl-LL-2,6-diaminoheptanedioate. N-Succinyl-LL-2,6-diaminoheptanedioate + 2-Oxoglutarate <=> N-Succinyl-2-L-amino-6-oxoheptanedioate + L-Glutamate (R04475, EC 2.6.1.17). Catalysed by acetylornithine/N-succinyldiaminopimelate aminotransferase: SP68_12875.
7. N-Succinyl-LL-2,6-diaminoheptanedioate <=> LL-2,6-Diaminoheptanedioate. N-Succinyl-LL-2,6-diaminoheptanedioate + H2O <=> Succinate + LL-2,6-Diaminoheptanedioate (R02734, EC 3.5.1.18). Catalysed by succinyl-diaminopimelate desuccinylase: SP68_02120, SP68_08105.
8. LL-2,6-Diaminoheptanedioate <=> meso-2,6-Diaminoheptanedioate (R02735, EC 5.1.1.7). Catalysed by diaminopimelate epimerase: SP68_03060, SP68_15665.
9. meso-2,6-Diaminoheptanedioate <=> L-Lysine. meso-2,6-Diaminoheptanedioate <=> L-Lysine + CO2 (R00451, EC 4.1.1.20). Catalysed by diaminopimelate decarboxylase: SP68_10390.

## Methionine biosynthesis, aspartate => homoserine => methionine (module M00017, complete in this genome)
1. L-Aspartate <=> 4-Phospho-L-aspartate. Reaction R00480 (SP68_16190, SP68_18445, SP68_15310), as in step 1 of module M00016.
2. 4-Phospho-L-aspartate <=> L-Aspartate 4-semialdehyde. Reaction R02291 (SP68_02370, SP68_13145), as in step 2 of module M00016.
3. L-Aspartate 4-semialdehyde <=> L-Homoserine. L-Homoserine + NAD+ <=> L-Aspartate 4-semialdehyde + NADH + H+ (R01773, EC 1.1.1.3). Catalysed by bifunctional aspartokinase / homoserine dehydrogenase 1: SP68_18445; bifunctional aspartokinase / homoserine dehydrogenase 2: SP68_15310. Alternatively: L-Homoserine + NADP+ <=> L-Aspartate 4-semialdehyde + NADPH + H+ (R01775, EC 1.1.1.3). Catalysed by bifunctional aspartokinase / homoserine dehydrogenase 1: SP68_18445; bifunctional aspartokinase / homoserine dehydrogenase 2: SP68_15310.
4. L-Homoserine <=> O-Succinyl-L-homoserine. Succinyl-CoA + L-Homoserine <=> CoA + O-Succinyl-L-homoserine (R01777, EC 2.3.1.46). Catalysed by homoserine O-succinyltransferase/O-acetyltransferase: SP68_16090.
5. O-Succinyl-L-homoserine <=> L-Cystathionine. O-Succinyl-L-homoserine + L-Cysteine <=> L-Cystathionine + Succinate (R03260, EC 2.5.1.48). Catalysed by cystathionine gamma-synthase: SP68_15305.
6. From the product of step 3: L-Homoserine <=> O-Phospho-L-homoserine. ATP + L-Homoserine <=> ADP + O-Phospho-L-homoserine (R01771, EC 2.7.1.39). Catalysed by homoserine kinase: SP68_18450.
7. O-Phospho-L-homoserine <=> L-Cystathionine. Reaction R13363. No gene is listed for this step.
8. L-Cystathionine <=> L-Homocysteine. L-Cystathionine + H2O <=> L-Homocysteine + Ammonia + Pyruvate (R01286, EC 4.4.1.13). Catalysed by cysteine-S-conjugate beta-lyase: SP68_11200; cysteine-S-conjugate beta-lyase: SP68_00960.
9. L-Homocysteine <=> L-Methionine. 5-Methyltetrahydrofolate + L-Homocysteine <=> Tetrahydrofolate + L-Methionine (R00946, EC 2.1.1.13). Catalysed by 5-methyltetrahydrofolate--homocysteine methyltransferase: SP68_16115. Alternatively: 5-Methyltetrahydropteroyltri-L-glutamate + L-Homocysteine <=> Tetrahydropteroyltri-L-glutamate + L-Methionine (R04405, EC 2.1.1.14). Catalysed by 5-methyltetrahydropteroyltriglutamate--homocysteine methyltransferase: SP68_04395, SP68_15750.

## Cobalamin biosynthesis, cobyrinate a,c-diamide => cobalamin (module M00122, complete in this genome)
1. Cob(II)yrinate a,c diamide <=> Adenosyl cobyrinate a,c diamide. 2 ATP + 2 Cob(II)yrinate a,c diamide + [Reduced NADPH---hemoprotein reductase] <=> 2 Triphosphate + 2 Adenosyl cobyrinate a,c diamide + [Oxidized NADPH---hemoprotein reductase] (R12184, EC 2.5.1.17). Catalysed by cob(I)alamin adenosyltransferase: SP68_11610; cob(I)alamin adenosyltransferase: SP68_25355.
2. Adenosyl cobyrinate a,c diamide <=> Adenosyl cobyrinate hexaamide. Adenosyl cobyrinate a,c diamide + 4 L-Glutamine + 4 ATP + 4 H2O <=> Adenosyl cobyrinate hexaamide + 4 L-Glutamate + 4 Orthophosphate + 4 ADP (R05225, EC 6.3.5.10). Catalysed by adenosylcobyric acid synthase: SP68_10045.
3. Adenosyl cobyrinate hexaamide <=> Adenosyl cobinamide. ATP + Adenosyl cobyrinate hexaamide + (R)-1-Aminopropan-2-ol <=> ADP + Orthophosphate + Adenosyl cobinamide (R07302, EC 6.3.1.10). Catalysed by adenosylcobinamide-phosphate synthase: SP68_10120.
4. Adenosyl cobinamide <=> Adenosyl cobinamide phosphate. Adenosyl cobinamide + ATP <=> Adenosyl cobinamide phosphate + ADP (R05221, EC 2.7.1.156). Catalysed by adenosylcobinamide kinase / adenosylcobinamide-phosphate guanylyltransferase: SP68_10040. Alternatively: Adenosyl cobinamide + GTP <=> Adenosyl cobinamide phosphate + GDP (R06558, EC 2.7.1.156). Catalysed by adenosylcobinamide kinase / adenosylcobinamide-phosphate guanylyltransferase: SP68_10040.
* Alternative to steps 3-4: Adenosyl cobyrinate hexaamide <=> Adenosyl cobinamide phosphate. Adenosyl cobyrinate hexaamide + D-1-Aminopropan-2-ol O-phosphate + ATP <=> Adenosyl cobinamide phosphate + ADP + Orthophosphate (R06529, EC 6.3.1.10). Catalysed by adenosylcobinamide-phosphate synthase: SP68_10120.
5. Adenosyl cobinamide phosphate <=> Adenosine-GDP-cobinamide. Adenosyl cobinamide phosphate + GTP <=> Adenosine-GDP-cobinamide + Diphosphate (R05222, EC 2.7.7.62). Catalysed by adenosylcobinamide kinase / adenosylcobinamide-phosphate guanylyltransferase: SP68_10040.
6. New starting compound: Dimethylbenzimidazole <=> N1-(5-Phospho-alpha-D-ribosyl)-5,6-dimethylbenzimidazole. Nicotinate D-ribonucleotide + Dimethylbenzimidazole <=> Nicotinate + N1-(5-Phospho-alpha-D-ribosyl)-5,6-dimethylbenzimidazole + H+ (R04148, EC 2.4.2.21). Catalysed by nicotinate-nucleotide--dimethylbenzimidazole phosphoribosyltransferase: SP68_06215, SP68_10035.
7. N1-(5-Phospho-alpha-D-ribosyl)-5,6-dimethylbenzimidazole <=> alpha-Ribazole. N1-(5-Phospho-alpha-D-ribosyl)-5,6-dimethylbenzimidazole + H2O <=> alpha-Ribazole + Orthophosphate (R04594, EC 3.1.3.73). Catalysed by alpha-ribazole phosphatase: SP68_21905.
8. Adenosine-GDP-cobinamide + alpha-Ribazole <=> Cobamide coenzyme. Cobamide coenzyme + GMP <=> Adenosine-GDP-cobinamide + alpha-Ribazole (R05223, EC 2.7.8.26). Catalysed by adenosylcobinamide-GDP ribazoletransferase: cobS (SP68_06220).

## Pimeloyl-ACP biosynthesis, BioC-BioH pathway, malonyl-ACP => pimeloyl-ACP (module M00572, complete in this genome)
1. Malonyl-[acyl-carrier protein] <=> Malonyl-[acp] methyl ester. S-Adenosyl-L-methionine + Malonyl-[acyl-carrier protein] <=> S-Adenosyl-L-homocysteine + Malonyl-[acp] methyl ester (R09543, EC 2.1.1.197). Catalysed by malonyl-CoA O-methyltransferase: SP68_22545.
2. Malonyl-[acp] methyl ester <=> 3-Ketoglutaryl-[acp] methyl ester. Malonyl-[acp] methyl ester + Malonyl-[acyl-carrier protein] <=> 3-Ketoglutaryl-[acp] methyl ester + CO2 + Acyl-carrier protein (R10115, EC 2.3.1.179, 2.3.1.41). Catalysed by 3-oxoacyl-[acyl-carrier-protein] synthase I: SP68_07640; 3-oxoacyl-[acyl-carrier-protein] synthase II: SP68_02390, SP68_24005.
